One subsystem of Path2Models BMID000000141517, a genome-scale metabolic model of Francisella tularensis subsp. novicida (strain U112): 3 reactions and 2 genes.
The model assigns no subsystems; reactions are grouped by the KEGG pathway of their KEGG reaction, so a group may be only a fragment of its pathway. Arrows are two-way because the pipeline did not curate directions.

1. Glutathione: 15-HPETE oxidoreductase, EC 1.11.1.9
   15(S)-HPETE(1-) + 2 glutathione <-> glutathione disulfide(2-) + H2O + 15(S)-HETE(1-)  (intracellular)
   Genes: FTN_0698

2. Glutathione: 5-HPETE oxidoreductase, EC 1.11.1.9
   2 glutathione + 5(S)-HPTE <-> glutathione disulfide(2-) + H2O + 5-hydroxy-6E,8Z,11Z,14Z-icosatetraenoate  (intracellular)
   Genes: FTN_0698

3. (5-Glutamyl)-peptide:amino-acid 5-glutamyltransferase, EC 2.3.2.2
   H(+) + an L-amino acid + leukotriene C4 <-> 5-L-glutamyl amino acid + leukotriene D4  (intracellular)
   Genes: FTN_1159

Subsystem: Arachidonic acid metabolism